One subsystem of AGORA 1.03 Streptococcus parasanguinis ATCC 903, a genome-scale metabolic model of Streptococcus parasanguinis ATCC 903: 5 reactions and 4 genes.

reaction | equation | compartment | EC | gene rule | PMID
glutamate racemase | D-Glutamate ⇌ L-glutamate(1-) | cytosol | 5.1.1.3 | 888048.3.peg.947 | -
L-Alanine Transaminase | 2-Oxoglutarate + L-alanine ⇌ L-glutamate(1-) + pyruvate | cytosol | 2.6.1.2 | 888048.3.peg.1013 | -
Glutamine Synthetase | ATP + L-glutamate(1-) + Ammonium → ADP + L-glutamine + H+ + phosphate | cytosol | 6.3.1.2 | 888048.3.peg.1185 | -
glutamate dehydrogenase (NADP) | L-glutamate(1-) + H2O + NADP+ ⇌ 2-Oxoglutarate + H+ + NADPH + Ammonium | cytosol | 1.4.1.13, 1.4.1.3, 1.4.1.4 | 888048.3.peg.1139 | -
1-pyrroline-5-carboxylate dehydrogenase | 1-Pyrroline-5-carboxylate + 2 H2O + NAD+ → L-glutamate(1-) + H+ + NADH | cytosol | 1.2.1.88, 1.5.1.12 | - | -

Subsystem: Glutamate metabolism